Streptomycin biosynthesis in Amycolicicoccus subflavus (strain DSM 45089 / DQS3-9A1)
Subsystem of Path2Models BMID000000141619, a genome-scale metabolic model of Amycolicicoccus subflavus (strain DSM 45089 / DQS3-9A1). It holds 20 reactions and 21 genes.
The model assigns no subsystems; reactions are grouped by the KEGG pathway of their KEGG reaction, so a group may be only a fragment of its pathway. Arrows are two-way because the pipeline did not curate directions.

- H(+) + beta-D-glucose 6-phosphate(2-) + ADP <=> ATP + D-glucopyranose in the intracellular. ATP:D-glucose 6-phosphotransferase (EC 2.7.1.1, 2.7.1.2), encoded by AS9A_1297 or AS9A_3690.
- beta-D-glucose 6-phosphate(2-) <=> 1D-myo-inositol 3-phosphate(2-) in the intracellular. 1D-myo-inositol-3-phosphate lyase (isomerizing) (EC 5.5.1.4), encoded by AS9A_4547 or MetaCyc_GH9R_4586_MONOMER.
- H2O + 1D-myo-inositol 3-phosphate(2-) <=> myo-inositol + phosphate in the intracellular. 1D-myo-Inositol 3-phosphate phosphohydrolase (EC 3.1.3.25), encoded by AS9A_1445 or AS9A_1766 or MetaCyc_GH9R_1470_MONOMER or MetaCyc_GH9R_1794_MONOMER.
- H(+) + NADH(2-) + 2,4,6/3,5-pentahydroxycyclohexanone <=> myo-inositol + NAD(+) in the intracellular. myo-Inositol:NAD+ 2-oxidoreductase (EC 1.1.1.18), encoded by AS9A_2429 or AS9A_3971 or AS9A_3975.
- H(+) + dTDP-4-dehydro-6-deoxy-L-mannose(2-) + NADPH <=> NADP(+) + dTDP-6-deoxy-beta-L-mannose in the intracellular. dTDP-6-deoxy-L-talose:NADP+ 4-oxidoreductase (EC 1.1.1.133, 1.1.1.134), encoded by AS9A_3815 or MetaCyc_GH9R_3855_MONOMER.
- dTDP-6-deoxy-beta-L-mannose <=> dTDP-L-dihydrostreptose(2-) in the intracellular. R05516, no gene assigned.
- H(+) + dTDP + O-(1->4)-alpha-L-dihydrostreptosylstreptidine 6-phosphate zwitterion <=> streptidine 6-phosphate + dTDP-L-dihydrostreptose(2-) in the intracellular. dTDP-L-dihydrostreptose:streptidine-6-phosphate dihydrostreptosyltransferase (EC 2.4.2.27), no gene assigned.
- 1D-3-amino-1-guanidino-1,3-dideoxy-scyllo-inositol 6-phosphate + L-argininium(1+) <=> L-ornithinium(1+) + streptidine 6-phosphate in the intracellular. R05547, no gene assigned.
- L-ornithinium(1+) + 1-guanidino-1-deoxy-scyllo-inositol 4-phosphate(1-) <=> 1-ammonio-1-deoxy-scyllo-inositol 4-phosphate(1-) + L-argininium(1+) in the intracellular. L-Arginine:1-amino-1-deoxy-scyllo-inositol-4-phosphate amindinotransferase (EC 2.1.4.2), no gene assigned.
- H(+) + 1-ammonio-1-deoxy-scyllo-inositol 4-phosphate(1-) + ADP <=> 1-ammonio-1-deoxy-scyllo-inositol + ATP in the intracellular. ATP:1-amino-1-deoxy-scyllo-inositol 4-phosphotransferase (EC 2.7.1.65), no gene assigned.
- dTDP-4-dehydro-6-deoxy-L-mannose(2-) <=> dTDP-4-dehydro-6-deoxy-alpha-D-glucose in the intracellular. dTDP-4-dehydro-6-deoxy-D-glucose 3,5-epimerase (EC 5.1.3.13), encoded by AS9A_0123 or MetaCyc_GH9R_126_MONOMER.
- H2O + dTDP-4-dehydro-6-deoxy-alpha-D-glucose <=> dTDP-alpha-D-glucose in the intracellular. dTDPglucose 4,6-hydro-lyase (EC 4.2.1.46), encoded by AS9A_0132 or MetaCyc_GH9R_135_MONOMER or MetaCyc_GH9R_1216_MONOMER.
- H(+) + diphosphate(3-) + dTDP-alpha-D-glucose <=> H(+) + dTTP(3-) + alpha-D-glucose 1-phosphate(2-) in the intracellular. dTTP:alpha-D-glucose-1-phosphate thymidylyltransferase (EC 2.7.7.24, 2.7.7.33), encoded by AS9A_0124 or MetaCyc_GH9R_127_MONOMER.
- beta-D-glucose 6-phosphate(2-) <=> alpha-D-glucose 1-phosphate(2-) in the intracellular. alpha-D-Glucose 1-phosphate 1,6-phosphomutase (EC 5.4.2.2, 5.4.2.5), encoded by AS9A_1339.
- H(+) + 1D-3-amino-1-guanidino-1,3-dideoxy-scyllo-inositol 6-phosphate + ADP <=> ATP + 1D-3-ammmonio-1-guanidiniumyl-1,3-dideoxy-scyllo-inositol(2+) in the intracellular. ATP:1D-1-guanidino-3-amino-1,3-dideoxy-scyllo-inositol 6-phosphotransferase (EC 2.7.1.-), no gene assigned.
- pyruvate + 1D-3-ammmonio-1-guanidiniumyl-1,3-dideoxy-scyllo-inositol(2+) <=> L-alanine zwitterion + 1D-1-guanidiniumyl-1-deoxy-3-dehydro-scyllo-inositol(1+) in the intracellular. 1D-1-Guanidino-3-amino-1,3-dideoxy-scyllo-inositol:pyruvate aminotransferase (EC 2.6.1.56), no gene assigned.
- 2 H(+) + 1D-1-guanidiniumyl-1-deoxy-3-dehydro-scyllo-inositol(1+) <=> 1-guanidiniumyl-1-deoxy-scyllo-inositol(1+) in the intracellular. R08843, no gene assigned.
- H2O + 1-guanidino-1-deoxy-scyllo-inositol 4-phosphate(1-) <=> 1-guanidiniumyl-1-deoxy-scyllo-inositol(1+) + phosphate in the intracellular. 1-Guanidino-1-deoxy-scyllo-inositol-4-phosphate 4-phosphohydrolase (EC 3.1.3.40), no gene assigned.
- H(+) + streptomycin 6-phosphate(1+) + ADP <=> streptomycin(3+) + ATP in the intracellular. ATP:streptomycin 6-phosphotransferase (EC 2.7.1.72), no gene assigned.
- H2O + streptomycin 6-phosphate(1+) <=> streptomycin(3+) + phosphate in the intracellular. Streptomycin-6-phosphate phosphohydrolase (EC 3.1.3.39), no gene assigned.

Genes: AS9A_1297, AS9A_3690, AS9A_1445, AS9A_1766, MetaCyc_GH9R_1470_MONOMER, MetaCyc_GH9R_1794_MONOMER, AS9A_4547, MetaCyc_GH9R_4586_MONOMER, AS9A_3815, MetaCyc_GH9R_3855_MONOMER, AS9A_0123, MetaCyc_GH9R_126_MONOMER, AS9A_0132, MetaCyc_GH9R_135_MONOMER, MetaCyc_GH9R_1216_MONOMER, AS9A_0124, MetaCyc_GH9R_127_MONOMER, AS9A_1339, AS9A_2429, AS9A_3971, AS9A_3975